One subsystem of filtered-Reactions.tbl (DriesClose/Validation-PaRMMoSaHN), a genome-scale metabolic model of an organism or community that the file does not name: 7 reactions and 3 genes.

1. L-Cysteine hydrogen-sulfide-lyase (deaminating; pyruvate-forming), EC 4.4.1.1, 4.2.1.15
   H2O + L-Cysteine → H+ + Pyruvate + NH3 + H2S  (cytosol)
   Genes: KDHFCO_00490 or KDHFCO_09215 or KDHFCO_11355

2. L-Cystine L-Cysteine-lyase (deaminating), EC 4.4.1.1, 4.2.1.15
   H2O + L-Cystine ⇌ Pyruvate + NH3 + Thiocysteine  (cytosol)
   Genes: KDHFCO_00490 or KDHFCO_09215 or KDHFCO_11355

3. Cystathionine L-homocysteine-lyase (deaminating), EC 4.4.1.13, 4.4.1.6, 4.4.1.8
   H2O + Cystathionine → Pyruvate + NH3 + Homocysteine  (cytosol)
   Genes: KDHFCO_00490 or KDHFCO_09215

4. Selenocystathionine L-homocysteine-lyase (deaminating), EC 4.4.1.13, 4.4.1.6, 4.4.1.8
   H2O + Selenocystathionine → Pyruvate + NH3 + Selenohomocysteine  (cytosol)
   Genes: KDHFCO_00490 or KDHFCO_09215

5. S-Alkyl-L-cysteine alkylthiol-lyase (deaminating), EC 4.4.1.13, 4.4.1.6, 4.4.1.8
   H2O + H+ + S-Alkyl-L-cysteine → Pyruvate + NH3 + Alkyl thiol  (cytosol)
   Genes: KDHFCO_00490 or KDHFCO_09215

6. RS-CH2-CH(NH3+)COO- thiol-lyase (deaminating), EC 4.4.1.13, 4.4.1.6, 4.4.1.8
   H2O + H+ + S-Aryl-L-cysteine → Pyruvate + NH3 + RSH  (cytosol)
   Genes: KDHFCO_00490 or KDHFCO_09215

7. L-cystathionine L-homocysteine-lyase (deaminating; pyruvate-forming), EC 4.4.1.13, 4.4.1.6, 4.4.1.8
   H2O + (2R)-2-azaniumyl-4-{[(2R)-2-azaniumyl-2-carboxylatoethyl]sulfanyl}butanoate → Pyruvate + NH3 + Homocysteine  (cytosol)
   Genes: KDHFCO_00490 or KDHFCO_09215

Subsystem: glucosinolate biosynthesis from hexahomomethionine